AGORA 1.03 Clostridium citroniae WAL-17108: Transport, extracellular (part 2 of 2)
Organism: Clostridium citroniae WAL-17108
176 reactions and 347 genes.

reaction | equation | compartment | EC | gene rule | PMID
Glycyl-L-phenylalanine transport via ABC system | ATP [cytosol] + Glycylphenylalanine [extracellular space] + H2O [cytosol] => ADP [cytosol] + Glycylphenylalanine [cytosol] + H+ [cytosol] + phosphate [cytosol] | several | - | (g.27477.CDS.2240 or g.27477.CDS.386 or g.27477.CDS.2515 or g.27477.CDS.1253 or g.27477.CDS.5981 or g.27477.CDS.4247 or g.27477.CDS.4255 or g.27477.CDS.2242 or g.27477.CDS.2715 or g.27477.CDS.1053 or g.27477.CDS.5015 or g.27477.CDS.3150 or g.27477.CDS.1462 or g.27477.CDS.4393) or (g.27477.CDS.5710 or g.27477.CDS.4963 or g.27477.CDS.1848 or g.27477.CDS.2193) or (g.27477.CDS.3828 or g.27477.CDS.2404 or g.27477.CDS.4163 or g.27477.CDS.1185 or g.27477.CDS.5622 or g.27477.CDS.2222 or g.27477.CDS.4292 or g.27477.CDS.2255 or g.27477.CDS.44 or g.27477.CDS.5362 or g.27477.CDS.2927 or g.27477.CDS.1655) or (g.27477.CDS.5965 or g.27477.CDS.4643 or g.27477.CDS.1200 or g.27477.CDS.557) or (g.27477.CDS.1411 or g.27477.CDS.2946 or g.27477.CDS.2906 or g.27477.CDS.4690 or g.27477.CDS.2632 or g.27477.CDS.2139 or g.27477.CDS.3789 or g.27477.CDS.1327 or g.27477.CDS.5901) | -
Glycyl-L-proline transport via ABC system | ATP [cytosol] + Glycylproline [extracellular space] + H2O [cytosol] => ADP [cytosol] + Glycylproline [cytosol] + H+ [cytosol] + phosphate [cytosol] | several | - | (g.27477.CDS.4393 or g.27477.CDS.1462 or g.27477.CDS.3150 or g.27477.CDS.5015 or g.27477.CDS.1053 or g.27477.CDS.2715 or g.27477.CDS.4255 or g.27477.CDS.4247 or g.27477.CDS.5981 or g.27477.CDS.2242 or g.27477.CDS.1253 or g.27477.CDS.2515 or g.27477.CDS.386 or g.27477.CDS.2240) or (g.27477.CDS.2193 or g.27477.CDS.1848 or g.27477.CDS.5710 or g.27477.CDS.4963) or (g.27477.CDS.1655 or g.27477.CDS.44 or g.27477.CDS.2927 or g.27477.CDS.5362 or g.27477.CDS.2255 or g.27477.CDS.4292 or g.27477.CDS.2222 or g.27477.CDS.5622 or g.27477.CDS.1185 or g.27477.CDS.4163 or g.27477.CDS.2404 or g.27477.CDS.3828) or (g.27477.CDS.557 or g.27477.CDS.1200 or g.27477.CDS.4643 or g.27477.CDS.5965) or (g.27477.CDS.1411 or g.27477.CDS.2946 or g.27477.CDS.2906 or g.27477.CDS.4690 or g.27477.CDS.2632 or g.27477.CDS.2139 or g.27477.CDS.3789 or g.27477.CDS.5901 or g.27477.CDS.1327) | -
Glycyl-L-tyrosine transport via ABC system | ATP [cytosol] + Glycyl-L-tyrosine [extracellular space] + H2O [cytosol] => ADP [cytosol] + Glycyl-L-tyrosine [cytosol] + H+ [cytosol] + phosphate [cytosol] | several | - | (g.27477.CDS.2715 or g.27477.CDS.1462 or g.27477.CDS.3150 or g.27477.CDS.1053 or g.27477.CDS.5015 or g.27477.CDS.4393 or g.27477.CDS.386 or g.27477.CDS.2240 or g.27477.CDS.2515 or g.27477.CDS.1253 or g.27477.CDS.4255 or g.27477.CDS.4247 or g.27477.CDS.5981 or g.27477.CDS.2242) or (g.27477.CDS.5710 or g.27477.CDS.4963 or g.27477.CDS.1848 or g.27477.CDS.2193) or (g.27477.CDS.1185 or g.27477.CDS.4163 or g.27477.CDS.2404 or g.27477.CDS.3828 or g.27477.CDS.2222 or g.27477.CDS.5622 or g.27477.CDS.2927 or g.27477.CDS.44 or g.27477.CDS.5362 or g.27477.CDS.2255 or g.27477.CDS.4292 or g.27477.CDS.1655) or (g.27477.CDS.1200 or g.27477.CDS.557 or g.27477.CDS.5965 or g.27477.CDS.4643) or (g.27477.CDS.4690 or g.27477.CDS.2632 or g.27477.CDS.2946 or g.27477.CDS.1411 or g.27477.CDS.2906 or g.27477.CDS.5901 or g.27477.CDS.1327 or g.27477.CDS.2139 or g.27477.CDS.3789) | -
Glycine Reversible Transport via Proton Symport | Glycine [extracellular space] + H+ [extracellular space] <=> Glycine [cytosol] + H+ [cytosol] | several | - | - | -
guanine transport in via proton symport | Guanine [extracellular space] + H+ [extracellular space] => Guanine [cytosol] + H+ [cytosol] | several | - | - | -
H2O Transport via Diffusion | H2O [extracellular space] <=> H2O [cytosol] | several | - | unknown gene | -
hydrogen transport | Hydrogen [cytosol] <=> Hydrogen [extracellular space] | several | - | - | -
Heme transport via ABC system | ATP [cytosol] + H2O [cytosol] + Protoheme [extracellular space] => ADP [cytosol] + H+ [cytosol] + Protoheme [cytosol] + phosphate [cytosol] | several | 3.6.3.41 | unknown gene | -
hexanesulfonate transport via ABC system | ATP [cytosol] + H2O [cytosol] + hexanesulfonate [extracellular space] => ADP [cytosol] + H+ [cytosol] + hexanesulfonate [cytosol] + phosphate [cytosol] | several | - | g.27477.CDS.2406 and g.27477.CDS.2263 and (g.27477.CDS.5892 or g.27477.CDS.3753 or g.27477.CDS.2335 or g.27477.CDS.5813) | -
Mercury (Hg+2) ABC transporter | ATP [cytosol] + H2O [cytosol] + Hg2+ [cytosol] => ADP [cytosol] + H+ [cytosol] + Hg2+ [extracellular space] + phosphate [cytosol] | several | - | g.27477.CDS.555 or g.27477.CDS.1267 or g.27477.CDS.2654 or g.27477.CDS.610 or g.27477.CDS.1773 | -
L-histidine reversible transport via proton symport | H+ [extracellular space] + L-histidine [extracellular space] <=> H+ [cytosol] + L-histidine [cytosol] | several | - | - | -
Hypoxanthine Transport | Hypoxanthine [extracellular space] <=> Hypoxanthine [cytosol] | several | - | g.27477.CDS.1598 or g.27477.CDS.3651 | -
L-isoleucine transport via ABC system | ATP [cytosol] + H2O [cytosol] + L-isoleucine [extracellular space] => ADP [cytosol] + H+ [cytosol] + L-isoleucine [cytosol] + phosphate [cytosol] | several | - | (g.27477.CDS.5255 or g.27477.CDS.1402 or g.27477.CDS.2405 or g.27477.CDS.4178 or g.27477.CDS.4295 or g.27477.CDS.5474 or g.27477.CDS.3092 or g.27477.CDS.2014 or g.27477.CDS.5849) or (g.27477.CDS.4071 or g.27477.CDS.4104 or g.27477.CDS.3595 or g.27477.CDS.5929 or g.27477.CDS.2873 or g.27477.CDS.5029 or g.27477.CDS.2602) or (g.27477.CDS.2576 or g.27477.CDS.4017 or g.27477.CDS.5672 or g.27477.CDS.5229 or g.27477.CDS.4090 or g.27477.CDS.3732 or g.27477.CDS.5185 or g.27477.CDS.1653 or g.27477.CDS.6011 or g.27477.CDS.2174 or g.27477.CDS.4452) or (g.27477.CDS.3663 or g.27477.CDS.5642 or g.27477.CDS.2770 or g.27477.CDS.2130 or g.27477.CDS.5830 or g.27477.CDS.5514 or g.27477.CDS.4231 or g.27477.CDS.1323 or g.27477.CDS.4075) or (g.27477.CDS.4878 or g.27477.CDS.2241 or g.27477.CDS.5191 or g.27477.CDS.5227 or g.27477.CDS.4608 or g.27477.CDS.2219 or g.27477.CDS.3486 or g.27477.CDS.1901 or g.27477.CDS.5013) | -
L-isoleucine reversible transport via proton symport | H+ [extracellular space] + L-isoleucine [extracellular space] <=> H+ [cytosol] + L-isoleucine [cytosol] | several | - | (g.27477.CDS.1436 or g.27477.CDS.509) or g.27477.CDS.4368 | -
Indole transport via proton symport, reversible | H+ [extracellular space] + Indole [extracellular space] <=> H+ [cytosol] + Indole [cytosol] | several | - | - | -
isethionate transport via ABC system | ATP [cytosol] + H2O [cytosol] + Isethionic acid [extracellular space] => ADP [cytosol] + H+ [cytosol] + Isethionic acid [cytosol] + phosphate [cytosol] | several | - | g.27477.CDS.2406 and g.27477.CDS.2263 and (g.27477.CDS.3753 or g.27477.CDS.5892 or g.27477.CDS.5813 or g.27477.CDS.2335) | -
lactose transport via ABC system (import) | ATP [cytosol] + H2O [cytosol] + Lactose [extracellular space] => ADP [cytosol] + H+ [cytosol] + Lactose [cytosol] + phosphate [cytosol] | several | - | (g.27477.CDS.896 or g.27477.CDS.5922) and g.27477.CDS.12 and g.27477.CDS.43 | -
L-cysteate transport via ABC system | L-cysteate(1-) [extracellular space] + ATP [cytosol] + H2O [cytosol] => L-cysteate(1-) [cytosol] + ADP [cytosol] + H+ [cytosol] + phosphate [cytosol] | several | - | g.27477.CDS.2263 and g.27477.CDS.2406 and (g.27477.CDS.3753 or g.27477.CDS.5892 or g.27477.CDS.5813 or g.27477.CDS.2335) | -
L-leucine transport via ABC system | ATP [cytosol] + H2O [cytosol] + L-leucine [extracellular space] => ADP [cytosol] + H+ [cytosol] + L-leucine [cytosol] + phosphate [cytosol] | several | - | (g.27477.CDS.4178 or g.27477.CDS.4295 or g.27477.CDS.5474 or g.27477.CDS.5849 or g.27477.CDS.2014 or g.27477.CDS.3092 or g.27477.CDS.5255 or g.27477.CDS.1402 or g.27477.CDS.2405) or (g.27477.CDS.2602 or g.27477.CDS.5029 or g.27477.CDS.2873 or g.27477.CDS.5929 or g.27477.CDS.3595 or g.27477.CDS.4104 or g.27477.CDS.4071) or (g.27477.CDS.4452 or g.27477.CDS.5185 or g.27477.CDS.1653 or g.27477.CDS.6011 or g.27477.CDS.2174 or g.27477.CDS.4090 or g.27477.CDS.5229 or g.27477.CDS.3732 or g.27477.CDS.2576 or g.27477.CDS.4017 or g.27477.CDS.5672) or (g.27477.CDS.1323 or g.27477.CDS.4231 or g.27477.CDS.4075 or g.27477.CDS.2130 or g.27477.CDS.5830 or g.27477.CDS.5514 or g.27477.CDS.2770 or g.27477.CDS.3663 or g.27477.CDS.5642) or (g.27477.CDS.5013 or g.27477.CDS.3486 or g.27477.CDS.2219 or g.27477.CDS.1901 or g.27477.CDS.5227 or g.27477.CDS.4608 or g.27477.CDS.5191 or g.27477.CDS.4878 or g.27477.CDS.2241) | -
L-leucine reversible transport via proton symport | H+ [extracellular space] + L-leucine [extracellular space] <=> H+ [cytosol] + L-leucine [cytosol] | several | - | (g.27477.CDS.1436 or g.27477.CDS.509) or g.27477.CDS.4368 | -
L-lysine reversible transport via proton symport | H+ [extracellular space] + L-lysinium(1+) [extracellular space] <=> H+ [cytosol] + L-lysinium(1+) [cytosol] | several | - | - | -
maltohexaose transport via ABC system | ATP [cytosol] + H2O [cytosol] + Maltohexaose [extracellular space] => ADP [cytosol] + H+ [cytosol] + Maltohexaose [cytosol] + phosphate [cytosol] | several | - | g.27477.CDS.1705 or (g.27477.CDS.5866 or g.27477.CDS.1576 or g.27477.CDS.4600 or g.27477.CDS.4649) or g.27477.CDS.5202 | -
Maltotriose transport via ABC system | ATP [cytosol] + H2O [cytosol] + maltotriose [extracellular space] => ADP [cytosol] + H+ [cytosol] + maltotriose [cytosol] + phosphate [cytosol] | several | 3.6.3 | unknown gene and g.27477.CDS.5202 and (g.27477.CDS.1576 or g.27477.CDS.4600 or g.27477.CDS.5866 or g.27477.CDS.4649) and g.27477.CDS.1705 | -
maltose transport via ABC system | ATP [cytosol] + H2O [cytosol] + Maltose [extracellular space] => ADP [cytosol] + H+ [cytosol] + Maltose [cytosol] + phosphate [cytosol] | several | 3.6.3.19 | ((g.27477.CDS.2011 or g.27477.CDS.1981) and (g.27477.CDS.2477 or g.27477.CDS.907 or g.27477.CDS.2884) and (g.27477.CDS.2561 or g.27477.CDS.1674 or g.27477.CDS.2135 or g.27477.CDS.536)) or (g.27477.CDS.6177 or g.27477.CDS.4361 or g.27477.CDS.6139) or ((g.27477.CDS.5922 or g.27477.CDS.896) and g.27477.CDS.43 and g.27477.CDS.12) or (g.27477.CDS.5202 and g.27477.CDS.1705 and (g.27477.CDS.5866 or g.27477.CDS.1576 or g.27477.CDS.4600 or g.27477.CDS.4649)) | -
maltose transport via PEP:Pyr PTS | Maltose [extracellular space] + Phosphoenolpyruvate [cytosol] => Maltose 6-phosphate [cytosol] + pyruvate [cytosol] | several | - | (g.27477.CDS.1317 or g.27477.CDS.4825) and unknown gene and g.27477.CDS.339 and (g.27477.CDS.1317 or g.27477.CDS.4825) | -
mannotriose transport via ABC transporter | ATP [cytosol] + H2O [cytosol] + mannotriose (beta-1,4) [extracellular space] => ADP [cytosol] + H+ [cytosol] + mannotriose (beta-1,4) [cytosol] + phosphate [cytosol] | several | - | - | -
mannose transport via ABC transporter | ATP [cytosol] + H2O [cytosol] + D-Mannose [extracellular space] => ADP [cytosol] + H+ [cytosol] + D-Mannose [cytosol] + phosphate [cytosol] | several | - | - | -
D-mannose transport via PEP:Pyr PTS | D-Mannose [extracellular space] + Phosphoenolpyruvate [cytosol] => D-Mannose 6-phosphate [cytosol] + pyruvate [cytosol] | several | - | (g.27477.CDS.2582 or g.27477.CDS.1357 or g.27477.CDS.237 or g.27477.CDS.4681) or ((g.27477.CDS.4421 or g.27477.CDS.1414 or g.27477.CDS.766 or g.27477.CDS.4977) and unknown gene and g.27477.CDS.1064 and g.27477.CDS.339 and (g.27477.CDS.4977 or g.27477.CDS.766 or g.27477.CDS.1414 or g.27477.CDS.2304)) | -
Melibiose transport in via symport, reversible | H+ [extracellular space] + Melibiose [extracellular space] <=> H+ [cytosol] + Melibiose [cytosol] | several | - | g.27477.CDS.5283 | -
L-methionyl-L-alanine transport via ABC system | ATP [cytosol] + H2O [cytosol] + L-methionyl-L-alanine [extracellular space] => ADP [cytosol] + H+ [cytosol] + L-methionyl-L-alanine [cytosol] + phosphate [cytosol] | several | - | (g.27477.CDS.4393 or g.27477.CDS.1053 or g.27477.CDS.5015 or g.27477.CDS.1462 or g.27477.CDS.3150 or g.27477.CDS.2715 or g.27477.CDS.4247 or g.27477.CDS.2242 or g.27477.CDS.4255 or g.27477.CDS.5981 or g.27477.CDS.1253 or g.27477.CDS.2515 or g.27477.CDS.2240 or g.27477.CDS.386) or (g.27477.CDS.1848 or g.27477.CDS.2193 or g.27477.CDS.4963 or g.27477.CDS.5710) or (g.27477.CDS.44 or g.27477.CDS.2927 or g.27477.CDS.5362 or g.27477.CDS.2255 or g.27477.CDS.4292 or g.27477.CDS.1655 or g.27477.CDS.4163 or g.27477.CDS.1185 or g.27477.CDS.3828 or g.27477.CDS.2404 or g.27477.CDS.2222 or g.27477.CDS.5622) or (g.27477.CDS.557 or g.27477.CDS.1200 or g.27477.CDS.4643 or g.27477.CDS.5965) or (g.27477.CDS.2139 or g.27477.CDS.3789 or g.27477.CDS.1327 or g.27477.CDS.5901 or g.27477.CDS.2906 or g.27477.CDS.2946 or g.27477.CDS.1411 or g.27477.CDS.2632 or g.27477.CDS.4690) | -
D-methionine transport via ABC system | ATP [cytosol] + H2O [cytosol] + D-Methionine [extracellular space] => ADP [cytosol] + H+ [cytosol] + D-Methionine [cytosol] + phosphate [cytosol] | several | - | unknown gene and (g.27477.CDS.6161 or g.27477.CDS.3243) and (g.27477.CDS.3895 or g.27477.CDS.6180) | -
L-methionine S-oxide transport via ABC system | ATP [cytosol] + H2O [cytosol] + L-Methionine Sulfoxide [extracellular space] => ADP [cytosol] + H+ [cytosol] + L-Methionine Sulfoxide [cytosol] + phosphate [cytosol] | several | - | (g.27477.CDS.6161 or g.27477.CDS.3243) and (g.27477.CDS.3895 or g.27477.CDS.6180) and unknown gene | -
L-methionine-S-oxide reductase, reversible | L-Methionine Sulfoxide + Reduced thioredoxin <=> H2O + L-methionine + Oxidized thioredoxin | cytosol | - | g.27477.CDS.3001 | -
L-methionine R-oxide transport via ABC system | ATP [cytosol] + H2O [cytosol] + L-methionine-R-sulfoxide [extracellular space] => ADP [cytosol] + H+ [cytosol] + L-methionine-R-sulfoxide [cytosol] + phosphate [cytosol] | several | - | unknown gene and (g.27477.CDS.6180 or g.27477.CDS.3895) and (g.27477.CDS.3243 or g.27477.CDS.6161) | -
L-methionine transport via ABC system | ATP [cytosol] + H2O [cytosol] + L-methionine [extracellular space] => ADP [cytosol] + H+ [cytosol] + L-methionine [cytosol] + phosphate [cytosol] | several | - | (g.27477.CDS.6161 or g.27477.CDS.3243) and (g.27477.CDS.6180 or g.27477.CDS.3895) and unknown gene | -
Menaquinone secretion (menaquinone 7) | Menaquinone 7 [extracellular space] => Menaquinone 7 [cytosol] | several | - | unknown gene | -
mannitol transport via PEP:Pyr PTS | D-Mannitol [extracellular space] + Phosphoenolpyruvate [cytosol] => D-Mannitol 1-phosphate [cytosol] + pyruvate [cytosol] | several | - | unknown genes and g.27477.CDS.339 and unknown gene | -
manganese transport in via proton symport | H+ [extracellular space] + Mn2+ [extracellular space] => H+ [cytosol] + Mn2+ [cytosol] | several | - | unknown gene | -
MOPS transport via ABC system | ATP [cytosol] + H2O [cytosol] + 3-(n-Morpholino)Propanesulfonic Acid [extracellular space] => ADP [cytosol] + H+ [cytosol] + 3-(n-Morpholino)Propanesulfonic Acid [cytosol] + phosphate [cytosol] | several | - | (g.27477.CDS.5892 or g.27477.CDS.3753 or g.27477.CDS.2335 or g.27477.CDS.5813) and g.27477.CDS.2406 and g.27477.CDS.2263 | -
methanesulfonate transport via ABC system (periplasm) | ATP [cytosol] + H2O [cytosol] + methanesulfonate [extracellular space] => ADP [cytosol] + H+ [cytosol] + methanesulfonate [cytosol] + phosphate [cytosol] | several | - | g.27477.CDS.2406 and g.27477.CDS.2263 and (g.27477.CDS.3753 or g.27477.CDS.5892 or g.27477.CDS.5813 or g.27477.CDS.2335) | -
Nicotinic acid transport by proton symport reversible | H+ [cytosol] + Nicotinate [cytosol] <=> H+ [extracellular space] + Nicotinate [extracellular space] | several | - | - | -
Sodium Proton Antiporter (H:Na Is 1:1) | H+ [extracellular space] + Sodium [cytosol] <=> H+ [cytosol] + Sodium [extracellular space] | several | - | (g.27477.CDS.2365 or g.27477.CDS.2341 or g.27477.CDS.2773) or ((g.27477.CDS.2341 or g.27477.CDS.2773 or g.27477.CDS.2365) and (g.27477.CDS.4005 or g.27477.CDS.2642)) | -
Transport of Ammonium ion | Ammonium [extracellular space] <=> Ammonium [cytosol] | several | - | g.27477.CDS.3123 | -
nitrate transport via ABC system | ATP [cytosol] + H2O [cytosol] + Nitrate [extracellular space] => ADP [cytosol] + H+ [cytosol] + Nitrate [cytosol] + phosphate [cytosol] | several | - | g.27477.CDS.3769 | -
O2 Transport (Diffusion) | O2 [extracellular space] <=> O2 [cytosol] | several | - | unknown gene | -
Octadecanoate transport via proton symport | H+ [extracellular space] + octadecanoate (n-C18:0) [extracellular space] => H+ [cytosol] + octadecanoate (n-C18:0) [cytosol] | several | - | unknown gene | -
Lead (Pb+2) ABC transporter | ATP [cytosol] + H2O [cytosol] + Lead [cytosol] => ADP [cytosol] + H+ [cytosol] + Lead [extracellular space] + phosphate [cytosol] | several | - | g.27477.CDS.555 or g.27477.CDS.1267 or g.27477.CDS.2654 or g.27477.CDS.610 or g.27477.CDS.1773 | -
L-phenylalanine reversible transport via proton symport | H+ [extracellular space] + L-phenylalanine [extracellular space] <=> H+ [cytosol] + L-phenylalanine [cytosol] | several | - | - | -
phosphate transport via ABC system | ATP [cytosol] + H2O [cytosol] + phosphate [extracellular space] => ADP [cytosol] + H+ [cytosol] + 2 phosphate [cytosol] | several | 3.6.3.27 | (g.27477.CDS.911 or g.27477.CDS.2165 or g.27477.CDS.2794 or g.27477.CDS.1956) and g.27477.CDS.2374 and g.27477.CDS.2957 and g.27477.CDS.2287 | -
Transport of Orthophosphate | H+ [extracellular space] + phosphate [extracellular space] <=> H+ [cytosol] + phosphate [cytosol] | several | - | g.27477.CDS.5596 | -
PIt7ir | 3 Sodium [extracellular space] + phosphate [extracellular space] => 3 Sodium [cytosol] + phosphate [cytosol] | several | - | g.27477.CDS.1834 or g.27477.CDS.838 | -
propionate transporter, irreversible | propionate [cytosol] => propionate [extracellular space] | several | - | - | -
Diphosphate export via proton symport | H+ [cytosol] + Diphosphate [cytosol] => H+ [extracellular space] + Diphosphate [extracellular space] | several | - | g.27477.CDS.5596 | -
L-proline transport via ABC system | ATP [cytosol] + H2O [cytosol] + L-proline [extracellular space] => ADP [cytosol] + H+ [cytosol] + phosphate [cytosol] + L-proline [cytosol] | several | - | g.27477.CDS.1526 | -
proline transporter | Sodium [extracellular space] + L-proline [extracellular space] <=> Sodium [cytosol] + L-proline [cytosol] | several | - | g.27477.CDS.2131 | -
Putrescine-ABC transport | ATP [cytosol] + H2O [cytosol] + Putrescine [extracellular space] => ADP [cytosol] + H+ [cytosol] + phosphate [cytosol] + Putrescine [cytosol] | several | 3.6.3.31 | (g.27477.CDS.2736 or g.27477.CDS.2308) and unknown genes and (g.27477.CDS.2597 or g.27477.CDS.2367) and (g.27477.CDS.2166 or g.27477.CDS.2453) and (g.27477.CDS.2973 or g.27477.CDS.1295 or g.27477.CDS.2487 or g.27477.CDS.5492 or g.27477.CDS.2596) | -
Pyridoxamine transport via ECF transporter | ATP [cytosol] + H2O [cytosol] + Pyridoxamine [extracellular space] => ADP [cytosol] + H+ [cytosol] + phosphate [cytosol] + Pyridoxamine [cytosol] | several | - | - | -
Pyridoxine transport via ECF transporter | ATP [cytosol] + H2O [cytosol] + Pyridoxine [extracellular space] => ADP [cytosol] + H+ [cytosol] + phosphate [cytosol] + Pyridoxine [cytosol] | several | - | - | -
Pyridoxal transport via ECF transporter | ATP [cytosol] + H2O [cytosol] + Pyridoxal [extracellular space] => ADP [cytosol] + H+ [cytosol] + phosphate [cytosol] + Pyridoxal [cytosol] | several | - | - | -
riboflavin transport in via proton symport reversible | H+ [extracellular space] + Riboflavin [extracellular space] <=> H+ [cytosol] + Riboflavin [cytosol] | several | - | g.27477.CDS.2223 | -
L-rhamnose transport via proton symport | H+ [extracellular space] + L-Rhamnose [extracellular space] <=> H+ [cytosol] + L-Rhamnose [cytosol] | several | - | - | -
salicin transport via PEP:Pyr PTS | Phosphoenolpyruvate [cytosol] + Salicin [extracellular space] => pyruvate [cytosol] + Salicin 6-phosphate [cytosol] | several | - | (g.27477.CDS.603 or g.27477.CDS.922 or g.27477.CDS.2612 or g.27477.CDS.3279) and (g.27477.CDS.2612 or g.27477.CDS.3279 or g.27477.CDS.603 or g.27477.CDS.922) and g.27477.CDS.339 and unknown gene and (g.27477.CDS.922 or g.27477.CDS.603 or g.27477.CDS.3279 or g.27477.CDS.2612) | -
D sorbitol transport via PEPPyr PTS | Phosphoenolpyruvate [cytosol] + D-glucitol [extracellular space] => pyruvate [cytosol] + D-Sorbitol 6-phosphate [cytosol] | several | - | g.27477.CDS.339 and unknown genes | -
L-serine reversible transport via proton symport | H+ [extracellular space] + L-serine [extracellular space] <=> H+ [cytosol] + L-serine [cytosol] | several | - | - | -
Siroheme transport via ABC system | ATP [cytosol] + H2O [cytosol] + Siroheme [extracellular space] => ADP [cytosol] + H+ [cytosol] + phosphate [cytosol] + Siroheme [cytosol] | several | - | - | -
sulfate transport in via proton symport | H+ [extracellular space] + sulfate [extracellular space] <=> H+ [cytosol] + sulfate [cytosol] | several | - | g.27477.CDS.419 | -
spermidine transport via ABC system | ATP [cytosol] + H2O [cytosol] + Spermidine [extracellular space] => ADP [cytosol] + H+ [cytosol] + phosphate [cytosol] + Spermidine [cytosol] | several | 3.6.3.31 | (g.27477.CDS.2736 or g.27477.CDS.2308) and unknown genes and (g.27477.CDS.2597 or g.27477.CDS.2367) and (g.27477.CDS.5492 or g.27477.CDS.2596 or g.27477.CDS.2487 or g.27477.CDS.1295 or g.27477.CDS.2973) and (g.27477.CDS.2166 or g.27477.CDS.2453) | -
stachyose transport via ABC system (import) | ATP [cytosol] + H2O [cytosol] + Stachyose [extracellular space] => ADP [cytosol] + H+ [cytosol] + phosphate [cytosol] + Stachyose [cytosol] | several | - | - | -
succinate transport via proton symport | H+ [extracellular space] + Succinate [extracellular space] <=> H+ [cytosol] + Succinate [cytosol] | several | - | - | -
sucrose transport via PEP:Pyr PTS | Phosphoenolpyruvate [cytosol] + Sucrose [extracellular space] => pyruvate [cytosol] + Sucrose 6-phosphate [cytosol] | several | - | (g.27477.CDS.2620 or g.27477.CDS.103 or g.27477.CDS.5925) and unknown gene and (g.27477.CDS.5925 or g.27477.CDS.2620 or g.27477.CDS.103) and g.27477.CDS.339 | -
sulfoacetate transport via ABC system | ATP [cytosol] + H2O [cytosol] + sulfoacetate [extracellular space] => ADP [cytosol] + H+ [cytosol] + phosphate [cytosol] + sulfoacetate [cytosol] | several | - | (g.27477.CDS.3753 or g.27477.CDS.5892 or g.27477.CDS.5813 or g.27477.CDS.2335) and g.27477.CDS.2406 and g.27477.CDS.2263 | -
taurine transport via ABC system | ATP [cytosol] + H2O [cytosol] + Taurine [extracellular space] => ADP [cytosol] + H+ [cytosol] + phosphate [cytosol] + Taurine [cytosol] | several | 3.6.3.36 | (g.27477.CDS.2263 and g.27477.CDS.2406 and (g.27477.CDS.5892 or g.27477.CDS.3753 or g.27477.CDS.2335 or g.27477.CDS.5813)) or g.27477.CDS.3769 or g.27477.CDS.5397 | -
thiamine transport via ABC system | ATP [cytosol] + H2O [cytosol] + Thiamin [extracellular space] => ADP [cytosol] + H+ [cytosol] + phosphate [cytosol] + Thiamin [cytosol] | several | - | g.27477.CDS.2104 and unknown genes | -
Thiamine Transport in via Proton Antiport | H+ [cytosol] + Thiamin [extracellular space] <=> H+ [extracellular space] + Thiamin [cytosol] | several | - | g.27477.CDS.2455 | -
L-threonine reversible transport via proton symport | H+ [extracellular space] + L-threonine [extracellular space] <=> H+ [cytosol] + L-threonine [cytosol] | several | - | - | -
Trimethylamine transport via proton symport, reversible | H+ [extracellular space] + trimethylamine [extracellular space] <=> H+ [cytosol] + trimethylamine [cytosol] | several | - | - | -
trehalose transport via PEP:Pyr PTS | Phosphoenolpyruvate [cytosol] + Trehalose [extracellular space] => pyruvate [cytosol] + alpha,alpha-Trehalose 6-phosphate [cytosol] | several | 2.7.1.69 | unknown gene and g.27477.CDS.4558 and g.27477.CDS.4558 and g.27477.CDS.339 | -
L-tryptophan reversible transport via proton symport | H+ [extracellular space] + L-tryptophan [extracellular space] <=> H+ [cytosol] + L-tryptophan [cytosol] | several | - | - | -
L-tyrosine reversible transport via proton symport | H+ [extracellular space] + L-tyrosine [extracellular space] <=> H+ [cytosol] + L-tyrosine [cytosol] | several | - | - | -
uracil transport in via proton symport | H+ [extracellular space] + uracil [extracellular space] => H+ [cytosol] + uracil [cytosol] | several | - | g.27477.CDS.2455 or g.27477.CDS.4788 | -
L-valine transport via ABC system | ATP [cytosol] + H2O [cytosol] + L-valine [extracellular space] => ADP [cytosol] + H+ [cytosol] + phosphate [cytosol] + L-valine [cytosol] | several | - | (g.27477.CDS.1402 or g.27477.CDS.5255 or g.27477.CDS.2405 or g.27477.CDS.4295 or g.27477.CDS.4178 or g.27477.CDS.5849 or g.27477.CDS.2014 or g.27477.CDS.3092 or g.27477.CDS.5474) or (g.27477.CDS.2873 or g.27477.CDS.2602 or g.27477.CDS.5029 or g.27477.CDS.4104 or g.27477.CDS.4071 or g.27477.CDS.5929 or g.27477.CDS.3595) or (g.27477.CDS.3732 or g.27477.CDS.5229 or g.27477.CDS.4090 or g.27477.CDS.5672 or g.27477.CDS.4017 or g.27477.CDS.2576 or g.27477.CDS.4452 or g.27477.CDS.2174 or g.27477.CDS.6011 or g.27477.CDS.1653 or g.27477.CDS.5185) or (g.27477.CDS.4231 or g.27477.CDS.1323 or g.27477.CDS.4075 or g.27477.CDS.2130 or g.27477.CDS.5514 or g.27477.CDS.5830 or g.27477.CDS.2770 or g.27477.CDS.5642 or g.27477.CDS.3663) or (g.27477.CDS.3486 or g.27477.CDS.2219 or g.27477.CDS.1901 or g.27477.CDS.5227 or g.27477.CDS.4608 or g.27477.CDS.5191 or g.27477.CDS.4878 or g.27477.CDS.2241 or g.27477.CDS.5013) | -
L-valine reversible transport via proton symport | H+ [extracellular space] + L-valine [extracellular space] <=> H+ [cytosol] + L-valine [cytosol] | several | - | (g.27477.CDS.1436 or g.27477.CDS.509) or g.27477.CDS.4368 | -
xanthine transport in via proton symport | H+ [extracellular space] + Xanthine [extracellular space] => H+ [cytosol] + Xanthine [cytosol] | several | - | g.27477.CDS.900 or g.27477.CDS.5131 or g.27477.CDS.1076 | -
D-xylose transport via ABC system | ATP [cytosol] + H2O [cytosol] + aldehydo-D-xylose [extracellular space] => ADP [cytosol] + H+ [cytosol] + phosphate [cytosol] + aldehydo-D-xylose [cytosol] | several | - | unknown genes and g.27477.CDS.1173 | -
zinc transport via ABC system | ATP [cytosol] + H2O [cytosol] + Zinc [extracellular space] => ADP [cytosol] + H+ [cytosol] + phosphate [cytosol] + Zinc [cytosol] | several | 3.6.3.5 | (g.27477.CDS.504 or g.27477.CDS.118) and (g.27477.CDS.461 or g.27477.CDS.765) and (g.27477.CDS.528 or g.27477.CDS.132) | -
Major Facilitator (Mfs) Tcdb:2.A.18.6.3 | L-glutamate(1-) [extracellular space] + Sodium [extracellular space] => L-glutamate(1-) [cytosol] + Sodium [cytosol] | several | - | g.27477.CDS.1117 or g.27477.CDS.1584 or g.27477.CDS.5590 | -
Major Facilitator(MFS) TCDB:2.A.1.14.6 | Chloride [extracellular space] <=> Chloride [cytosol] | several | - | g.27477.CDS.3310 | -
cobalt transport in/out via permease (no H+) | Co2+ [cytosol] <=> Co2+ [extracellular space] | several | - | g.27477.CDS.3240 | -
Cobalt transport via ABC system | ATP [cytosol] + Co2+ [extracellular space] + H2O [cytosol] => ADP [cytosol] + Co2+ [cytosol] + H+ [cytosol] + phosphate [cytosol] | several | - | - | -
Copper transport via ABC system | ATP [cytosol] + Cu2+ [extracellular space] + H2O [cytosol] => ADP [cytosol] + Cu2+ [cytosol] + H+ [cytosol] + phosphate [cytosol] | several | 3.6.3.4 | g.27477.CDS.610 or g.27477.CDS.2654 or g.27477.CDS.1773 or g.27477.CDS.555 or g.27477.CDS.1267 | -
Copper export via ATPase | ATP [cytosol] + Cu2+ [cytosol] + H2O [cytosol] => ADP [cytosol] + Cu2+ [extracellular space] + H+ [cytosol] + phosphate [cytosol] | several | 3.6.3, 3.6.3.4 | g.27477.CDS.1267 or g.27477.CDS.555 or g.27477.CDS.1773 or g.27477.CDS.610 or g.27477.CDS.2654 | -
H+/K+ Gastric/Non-Gastric P-ATPase And ABC ATPase | ATP [cytosol] + H2O [cytosol] + potassium [extracellular space] => ADP [cytosol] + H+ [extracellular space] + potassium [cytosol] + phosphate [cytosol] | several | 3.6.3.10, 3.6.3.12 | g.27477.CDS.467 or g.27477.CDS.623 or g.27477.CDS.123 | -
potassium proton antiporter | H+ [extracellular space] + potassium [cytosol] <=> H+ [cytosol] + potassium [extracellular space] | several | - | (g.27477.CDS.1699 or g.27477.CDS.344) or g.27477.CDS.3091 or (g.27477.CDS.3846 or g.27477.CDS.4186 or g.27477.CDS.1597 or g.27477.CDS.806 or g.27477.CDS.4807) | -
magnesium transport via ABC system | ATP [cytosol] + H2O [cytosol] + magnesium [extracellular space] => ADP [cytosol] + H+ [cytosol] + magnesium [cytosol] + phosphate [cytosol] | several | 3.6.3.2 | unknown gene | -
magnesium transport in/out via permease (no H+) | magnesium [cytosol] <=> magnesium [extracellular space] | several | - | g.27477.CDS.3998 or g.27477.CDS.3240 | -
D-ribose transport out via ABC system | ATP [cytosol] + H2O [cytosol] + D-ribose [cytosol] => ADP [cytosol] + H+ [cytosol] + phosphate [cytosol] + D-ribose [extracellular space] | several | - | (g.27477.CDS.3077 or g.27477.CDS.1050 or g.27477.CDS.210 or g.27477.CDS.5367 or g.27477.CDS.2106 or g.27477.CDS.2905 or g.27477.CDS.4520 or g.27477.CDS.5125 or g.27477.CDS.6156 or g.27477.CDS.1643 or g.27477.CDS.4101 or g.27477.CDS.3285 or g.27477.CDS.2140 or g.27477.CDS.263 or g.27477.CDS.2228 or g.27477.CDS.4695 or g.27477.CDS.802 or g.27477.CDS.4806) and unknown gene and (g.27477.CDS.4883 or g.27477.CDS.2306) and (g.27477.CDS.4207 or g.27477.CDS.2236 or g.27477.CDS.306 or g.27477.CDS.4367 or g.27477.CDS.6020 or g.27477.CDS.3695 or g.27477.CDS.2961 or g.27477.CDS.207 or g.27477.CDS.3782 or g.27477.CDS.587 or g.27477.CDS.4676 or g.27477.CDS.4267 or g.27477.CDS.3260 or g.27477.CDS.1879 or g.27477.CDS.5109 or g.27477.CDS.4863 or g.27477.CDS.2869) | -
D-ribose transport via ABC system | ATP [cytosol] + H2O [cytosol] + D-ribose [extracellular space] => ADP [cytosol] + H+ [cytosol] + phosphate [cytosol] + D-ribose [cytosol] | several | 3.6.3.17 | (g.27477.CDS.2306 or g.27477.CDS.4883) and unknown gene and (g.27477.CDS.802 or g.27477.CDS.4695 or g.27477.CDS.4806 or g.27477.CDS.2228 or g.27477.CDS.263 or g.27477.CDS.4101 or g.27477.CDS.1643 or g.27477.CDS.3285 or g.27477.CDS.2140 or g.27477.CDS.4520 or g.27477.CDS.2905 or g.27477.CDS.6156 or g.27477.CDS.5125 or g.27477.CDS.5367 or g.27477.CDS.2106 or g.27477.CDS.1050 or g.27477.CDS.210 or g.27477.CDS.3077) and (g.27477.CDS.4207 or g.27477.CDS.2236 or g.27477.CDS.306 or g.27477.CDS.4367 or g.27477.CDS.6020 or g.27477.CDS.207 or g.27477.CDS.3695 or g.27477.CDS.2961 or g.27477.CDS.3782 or g.27477.CDS.4267 or g.27477.CDS.4676 or g.27477.CDS.587 or g.27477.CDS.1879 or g.27477.CDS.3260 or g.27477.CDS.4863 or g.27477.CDS.2869 or g.27477.CDS.5109) | -